Pathway: 2-Oxocarboxylic acid metabolism - Halorubrum xinjiangense MBLA0028
KEGG pathway hxj01210
Organism: Halorubrum xinjiangense MBLA0028
Derived from the reference map by orthology, which does not show that the pathway is active here.
Only part of this genome's gene assignments is listed here.
Class: Pathway map

[Reactions]
- Isocitrate => Oxalosuccinate. Isocitrate + NADP+ <=> Oxalosuccinate + NADPH + H+ (R01899, EC 1.1.1.42). Catalysed by isocitrate dehydrogenase: icd (ACOZ35_09930).
- Oxalosuccinate => 2-Oxoglutarate. Oxalosuccinate <=> 2-Oxoglutarate + CO2 (R00268, EC 1.1.1.42). Catalysed by isocitrate dehydrogenase: icd.
- Isocitrate => 2-Oxoglutarate. Isocitrate + NADP+ <=> 2-Oxoglutarate + CO2 + NADPH + H+ (R00267, EC 1.1.1.42). Catalysed by isocitrate dehydrogenase: icd.
- 2-Oxoglutarate => Succinyl-CoA. 2-Oxoglutarate + CoA + NAD+ <=> Succinyl-CoA + CO2 + NADH + H+ (R08549, EC 1.2.1.105). Catalysed by dihydrolipoyl dehydrogenase: lpdA (ACOZ35_12795).
- 2-Oxoadipate => Glutaryl-CoA. 2-Oxoadipate + CoA + NAD+ <=> Glutaryl-CoA + CO2 + NADH + H+ (R01933, EC 1.2.1.-). Catalysed by dihydrolipoyl dehydrogenase: lpdA.
- Pyruvate => Acetyl-CoA. Pyruvate + CoA + NAD+ <=> Acetyl-CoA + CO2 + NADH + H+ (R00209, EC 1.2.1.104). Catalysed by dihydrolipoyl dehydrogenase: lpdA.
- 3-Methyl-2-oxobutanoic acid => 2-Methylpropanoyl-CoA. 3-Methyl-2-oxobutanoic acid + CoA + NAD+ <=> 2-Methylpropanoyl-CoA + CO2 + NADH + H+ (R01210, EC 1.2.1.25). Catalysed by dihydrolipoyl dehydrogenase: lpdA.
- (S)-3-Methyl-2-oxopentanoic acid => (S)-2-Methylbutanoyl-CoA. (S)-3-Methyl-2-oxopentanoic acid + CoA + NAD+ <=> (S)-2-Methylbutanoyl-CoA + CO2 + NADH + H+ (R03171, EC 1.2.1.25). Catalysed by dihydrolipoyl dehydrogenase: lpdA.
- 4-Methyl-2-oxopentanoate => 3-Methylbutanoyl-CoA. 4-Methyl-2-oxopentanoate + CoA + NAD+ <=> 3-Methylbutanoyl-CoA + CO2 + NADH + H+ (R01651, EC 1.2.1.25). Catalysed by dihydrolipoyl dehydrogenase: lpdA.
- L-Alanine <=> Pyruvate. L-Alanine + Glyoxylate <=> Pyruvate + Glycine (R00369, EC 2.6.1.44). Catalysed by alanine-glyoxylate transaminase / serine-glyoxylate transaminase / serine-pyruvate transaminase: ACOZ35_03110.
